# Novobiocin biosynthesis - Clostridium beijerinckii NCIMB 14988
KEGG pathway cbei00401
Organism: Clostridium beijerinckii NCIMB 14988 (Prokaryotes > Bacteria > Clostridia > Clostridium)
The steps and any description are KEGG's general ones. This genome's genes are matched to them by orthology.
Class: Metabolism > Biosynthesis of other secondary metabolites

## Reactions
* L-Tyrosine <=> 3-(4-Hydroxyphenyl)pyruvate. L-Tyrosine + 2-Oxoglutarate <=> 3-(4-Hydroxyphenyl)pyruvate + L-Glutamate (R00734, EC 2.6.1.1, 2.6.1.9). Catalysed by aspartate aminotransferase: LF65_04839; histidinol-phosphate aminotransferase: LF65_01451, LF65_01955; aspartate aminotransferase: LF65_05343.
* Prephenate => 3-(4-Hydroxyphenyl)pyruvate. Prephenate + NAD+ <=> 3-(4-Hydroxyphenyl)pyruvate + CO2 + NADH + H+ (R01728, EC 1.3.1.12). Catalysed by prephenate dehydrogenase: LF65_05108.
